A KEGG organism pathway
Organism: Gavia stellata (red-throated loon) (Eukaryotes > Animals > Birds > other Neoaves)
Genes are placed on KEGG's reference pathway by orthology. The organism may not use every step.
Only part of this genome's gene assignments is listed here.

Reaction sequence 1:
1) ADP => dADP. dADP + Thioredoxin disulfide + H2O <=> Thioredoxin + ADP (R02017, EC 1.17.4.1). Catalysed by ribonucleoside-diphosphate reductase subunit M1: RRM1 (104259209); ribonucleoside-diphosphate reductase subunit M2: RRM2 (104258647), RRM2B (104264433).
2) dADP <=> dATP. ATP + dADP <=> ADP + dATP (R01137, EC 2.7.4.6). Catalysed by nucleoside-diphosphate kinase: 104250687, 104252220, 104252473, NME7 (104262563); adenylate/nucleoside-diphosphate kinase: AK9 (104253026).
3) New starting compound: GDP => dGDP. dGDP + Thioredoxin disulfide + H2O <=> GDP + Thioredoxin (R02019, EC 1.17.4.1). Catalysed by ribonucleoside-diphosphate reductase subunit M1: RRM1; ribonucleoside-diphosphate reductase subunit M2: RRM2, RRM2B.
4) dGDP <=> dGTP. ATP + dGDP <=> ADP + dGTP (R01857, EC 2.7.4.6). Catalysed by nucleoside-diphosphate kinase: 104250687, 104252220, 104252473, NME7; adenylate/nucleoside-diphosphate kinase: AK9.
5) New starting compound: CDP => dCDP. dCDP + Thioredoxin disulfide + H2O <=> Thioredoxin + CDP (R02024, EC 1.17.4.1). Catalysed by ribonucleoside-diphosphate reductase subunit M1: RRM1; ribonucleoside-diphosphate reductase subunit M2: RRM2, RRM2B.
6) dCDP <=> dCTP. ATP + dCDP <=> ADP + dCTP (R02326, EC 2.7.4.6). Catalysed by nucleoside-diphosphate kinase: 104250687, 104252220, 104252473, NME7; adenylate/nucleoside-diphosphate kinase: AK9.
7) New starting compound: UDP <=> dUDP. dUDP + Thioredoxin disulfide + H2O <=> Thioredoxin + UDP (R02018, EC 1.17.4.1). Catalysed by ribonucleoside-diphosphate reductase subunit M1: RRM1; ribonucleoside-diphosphate reductase subunit M2: RRM2, RRM2B.
8) dUDP <=> dUTP. ATP + dUDP <=> ADP + dUTP (R02331, EC 2.7.4.6). Catalysed by nucleoside-diphosphate kinase: 104250687, 104252220, 104252473, NME7; adenylate/nucleoside-diphosphate kinase: AK9.

Reaction sequence 2:
1) AMP => IMP. AMP + H2O <=> IMP + Ammonia (R00181, EC 3.5.4.6). Catalysed by AMP deaminase: AMPD3 (104253412), AMPD1 (104260190).
2) IMP => Inosine. IMP + H2O <=> Inosine + Orthophosphate (R01126, EC 3.1.3.5). Catalysed by 5'-nucleotidase: NT5C (104250788), NT5C1B (104252287), NT5C2 (104255687), 104257504, NT5M (104262029), NT5C1A (104262723); 5'-nucleotidase: NT5E (104257130).
3) From the substrate of step 1: AMP => Adenosine. AMP + H2O <=> Adenosine + Orthophosphate (R00183, EC 3.1.3.5). Catalysed by 5'-nucleotidase: NT5C, NT5C1B, NT5C2, 104257504, NT5M, NT5C1A; 5'-nucleotidase: NT5E.
4) Adenosine => Inosine. Adenosine + H2O <=> Inosine + Ammonia (R01560, EC 3.5.4.4). Catalysed by adenosine deaminase: ADA (104254927); purine-nucleoside/S-methyl-5'-thioadenosine phosphorylase / adenosine deaminase: LACC1 (104254957); adenosine deaminase CECR1: ADA2 (104259465).
5) Inosine <=> Hypoxanthine. Inosine + Orthophosphate <=> Hypoxanthine + alpha-D-Ribose 1-phosphate (R01863, EC 2.4.2.1). Catalysed by purine-nucleoside phosphorylase: PNP (104263374); purine-nucleoside/S-methyl-5'-thioadenosine phosphorylase / adenosine deaminase: LACC1.
6) Hypoxanthine => Xanthine. Hypoxanthine + NAD+ + H2O <=> Xanthine + NADH + H+ (R01768, EC 1.17.1.4). Catalysed by xanthine dehydrogenase/oxidase: XDH (104260521). Alternatively: Hypoxanthine + Oxygen + H2O <=> Xanthine + Hydrogen peroxide (R01769, EC 1.17.3.2). Catalysed by xanthine dehydrogenase/oxidase: XDH.
7) Xanthine => Urate. Xanthine + NAD+ + H2O <=> Urate + NADH + H+ (R02103, EC 1.17.1.4). Catalysed by xanthine dehydrogenase/oxidase: XDH. Alternatively: Xanthine + H2O + Oxygen <=> Urate + Hydrogen peroxide (R02107, EC 1.17.3.2). Catalysed by xanthine dehydrogenase/oxidase: XDH.

Reaction sequence 3:
1) UDP <=> dUDP. Reaction R02018 (RRM1, RRM2, RRM2B), as in step 7 of reaction sequence 1.
2) dUDP <=> dUTP. Reaction R02331 (104250687, 104252220, 104252473, NME7, AK9), as in step 8 of reaction sequence 1.
3) dUTP => dUMP. dUTP + H2O <=> dUMP + Diphosphate (R02100, EC 3.6.1.23). Catalysed by dUTP diphosphatase: DUT (104262661).
4) dUMP => dTMP. dUMP + 5,10-Methylenetetrahydrofolate <=> Dihydrofolate + dTMP (R02101, EC 2.1.1.45). Catalysed by thymidylate synthase: TYMS (104261581).
5) dTMP => dTDP. ATP + dTMP <=> ADP + dTDP (R02094, EC 2.7.4.9). Catalysed by dTMP kinase: DTYMK (104251964).
6) dTDP <=> dTTP. ATP + dTDP <=> ADP + dTTP (R02093, EC 2.7.4.6). Catalysed by nucleoside-diphosphate kinase: 104250687, 104252220, 104252473, NME7; adenylate/nucleoside-diphosphate kinase: AK9.

Reaction sequence 4:
1) IMP => N6-(1,2-Dicarboxyethyl)-AMP. GTP + IMP + L-Aspartate <=> GDP + Orthophosphate + N6-(1,2-Dicarboxyethyl)-AMP (R01135, EC 6.3.4.4). Catalysed by adenylosuccinate synthase: ADSS1 (104261780), ADSS2 (104262118).
2) N6-(1,2-Dicarboxyethyl)-AMP => AMP. N6-(1,2-Dicarboxyethyl)-AMP <=> Fumarate + AMP (R01083, EC 4.3.2.2). Catalysed by adenylosuccinate lyase: ADSL (104251008).
3) AMP <=> ADP. ATP + AMP <=> 2 ADP (R00127, EC 2.7.4.3). Catalysed by adenylate kinase: AK7 (104250609), AK8 (104252132), AK1 (104253733), AK5 (104254768), AK4 (104255589), AK2 (104257919); adenylate kinase: AK6 (104250388); adenylate/nucleoside-diphosphate kinase: AK9. Alternatively: Nucleoside triphosphate + AMP <=> NDP + ADP (R00333, EC 2.7.4.10). Catalysed by nucleoside-triphosphate--adenylate kinase: AK3 (104252183).
4) ADP <=> ATP. ATP + NDP <=> ADP + Nucleoside triphosphate (R00331, EC 2.7.4.6). Catalysed by nucleoside-diphosphate kinase: 104250687, 104252220, 104252473, NME7; adenylate/nucleoside-diphosphate kinase: AK9.

Reaction sequence 5:
1) IMP => Xanthosine 5'-phosphate. IMP + NAD+ + H2O <=> Xanthosine 5'-phosphate + NADH + H+ (R01130, EC 1.1.1.205). Catalysed by IMP dehydrogenase: IMPDH2 (104263136).
2) Xanthosine 5'-phosphate => GMP. ATP + Xanthosine 5'-phosphate + Ammonia <=> AMP + Diphosphate + GMP (R01230, EC 6.3.5.2). Catalysed by GMP synthase (glutamine-hydrolysing): GMPS (104263076). Alternatively: ATP + Xanthosine 5'-phosphate + L-Glutamine + H2O <=> AMP + Diphosphate + GMP + L-Glutamate (R01231, EC 6.3.5.2). Catalysed by GMP synthase (glutamine-hydrolysing): GMPS.
3) GMP <=> GDP. ATP + GMP <=> ADP + GDP (R00332, EC 2.7.4.8). Catalysed by guanylate kinase: GUK1 (104253883).
4) GDP <=> GTP. ATP + GDP <=> ADP + GTP (R00330, EC 2.7.4.6). Catalysed by nucleoside-diphosphate kinase: 104250687, 104252220, 104252473, NME7; adenylate/nucleoside-diphosphate kinase: AK9.

Reaction sequence 6:
1) UMP <=> UDP. ATP + UMP <=> ADP + UDP (R00158, EC 2.7.4.14). Catalysed by UMP-CMP kinase: CMPK1 (104260311).
2) UDP <=> UTP. ATP + UDP <=> ADP + UTP (R00156, EC 2.7.4.6). Catalysed by nucleoside-diphosphate kinase: 104250687, 104252220, 104252473, NME7; adenylate/nucleoside-diphosphate kinase: AK9.
3) UTP => CTP. ATP + UTP + Ammonia <=> ADP + Orthophosphate + CTP (R00571, EC 6.3.4.2). Catalysed by CTP synthase: CTPS2 (104254029), CTPS1 (104254282). Alternatively: ATP + UTP + L-Glutamine + H2O <=> ADP + Orthophosphate + CTP + L-Glutamate (R00573, EC 6.3.4.2). Catalysed by CTP synthase: CTPS2, CTPS1.
4) CTP <=> CDP. ATP + CDP <=> ADP + CTP (R00570, EC 2.7.4.6). Catalysed by nucleoside-diphosphate kinase: 104250687, 104252220, 104252473, NME7; adenylate/nucleoside-diphosphate kinase: AK9.

Reaction sequence 7 (genes listed for only part of it):
1) GMP => Guanosine. GMP + H2O <=> Guanosine + Orthophosphate (R01227, EC 3.1.3.5). Catalysed by 5'-nucleotidase: NT5C, NT5C1B, NT5C2, 104257504, NT5M, NT5C1A; 5'-nucleotidase: NT5E.
2) Guanosine <=> Guanine. Guanosine + Orthophosphate <=> Guanine + alpha-D-Ribose 1-phosphate (R02147, EC 2.4.2.1). Catalysed by purine-nucleoside phosphorylase: PNP; purine-nucleoside/S-methyl-5'-thioadenosine phosphorylase / adenosine deaminase: LACC1.
3) Guanine => Xanthine. Reaction R01676.
4) Xanthine => Urate. Reaction R02103 (XDH), as in step 7 of reaction sequence 2. Alternatively: Reaction R02107 (XDH), as in step 7 of reaction sequence 2.

Further reactions:
- ADP => AMP. ADP + H2O <=> AMP + Orthophosphate (R00122, EC 3.6.1.5). Catalysed by apyrase: ENTPD1 (104257841), 104258117, 104258118, ENTPD3 (104264330).
- Hypoxanthine => IMP. IMP + Diphosphate <=> Hypoxanthine + 5-Phospho-alpha-D-ribose 1-diphosphate (R01132, EC 2.4.2.8). Catalysed by hypoxanthine phosphoribosyltransferase: 104252864, HPRT1 (104253758).
- GDP => GMP. GDP + H2O <=> GMP + Orthophosphate (R00328, EC 3.6.1.5, 3.6.1.6). Catalysed by apyrase: ENTPD1, 104258117, 104258118, ENTPD3; ectonucleoside triphosphate diphosphohydrolase 5/6: ENTPD6 (104257257), ENTPD5 (104257899); soluble calcium-activated nucleotidase 1: CANT1 (104256218); ectonucleoside triphosphate diphosphohydrolase 4: ENTPD4 (104262784).
- GMP => IMP. IMP + Ammonia + NADP+ <=> GMP + NADPH + H+ (R01134, EC 1.7.1.7). Catalysed by GMP reductase: GMPR (104251431).
- Deoxyguanosine => dGMP. ATP + Deoxyguanosine <=> ADP + dGMP (R01967, EC 2.7.1.113). Catalysed by deoxycitidine/deoxyadenosine/deoxyguanosine kinase: 104251366, DCK (104255294).
- dGMP => Deoxyguanosine. dGMP + H2O <=> Deoxyguanosine + Orthophosphate (R01968, EC 3.1.3.5, 3.1.3.89). Catalysed by 5'-nucleotidase: NT5C, NT5C1B, NT5C2, 104257504, NT5M, NT5C1A; 5'-deoxynucleotidase: HDDC2 (104262958); 5'-nucleotidase: NT5E.
- Deoxyguanosine <=> Guanine. Deoxyguanosine + Orthophosphate <=> Guanine + 2-Deoxy-D-ribose 1-phosphate (R01969, EC 2.4.2.1). Catalysed by purine-nucleoside phosphorylase: PNP.
- Guanine => GMP. GMP + Diphosphate <=> Guanine + 5-Phospho-alpha-D-ribose 1-diphosphate (R01229, EC 2.4.2.8). Catalysed by hypoxanthine phosphoribosyltransferase: 104252864, HPRT1.
- dGMP <=> dGDP. ATP + dGMP <=> ADP + dGDP (R02090, EC 2.7.4.8). Catalysed by guanylate kinase: GUK1.
- CDP => CMP. CDP + H2O <=> CMP + Orthophosphate (R00514, EC 3.6.1.5). Catalysed by apyrase: ENTPD1, 104258117, 104258118, ENTPD3.
- UMP => Uridine. UMP + H2O <=> Uridine + Orthophosphate (R00963, EC 3.1.3.5). Catalysed by 5'-nucleotidase: NT5C, NT5C1B, NT5C2, 104257504, NT5M, NT5C1A; 5'-nucleotidase: NT5E.
- Uridine => UMP. ATP + Uridine <=> ADP + UMP (R00964, EC 2.7.1.48). Catalysed by uridine kinase: UCK1 (104251727), UCK2 (104258102).
- Uridine => UMP. GTP + Uridine <=> GDP + UMP (R00968, EC 2.7.1.48). Catalysed by uridine kinase: UCK1, UCK2.
- Uridine <=> Uracil. Uridine + Orthophosphate <=> Uracil + alpha-D-Ribose 1-phosphate (R01876, EC 2.4.2.3). Catalysed by uridine phosphorylase: UPP1 (104252428).
- CMP => Cytidine. CMP + H2O <=> Cytidine + Orthophosphate (R00511, EC 3.1.3.5, 3.1.3.91). Catalysed by 5'-nucleotidase: NT5C, NT5C1B, NT5C2, 104257504, NT5M, NT5C1A; 5'-nucleotidase: NT5E; 7-methylguanosine nucleotidase: NT5C3B (104255021), NT5C3A (104255024).
- Cytidine => CMP. ATP + Cytidine <=> ADP + CMP (R00513, EC 2.7.1.48). Catalysed by uridine kinase: UCK1, UCK2.
- CMP <=> CDP. ATP + CMP <=> ADP + CDP (R00512, EC 2.7.4.14). Catalysed by UMP-CMP kinase: CMPK1.
- Cytidine => CMP. GTP + Cytidine <=> GDP + CMP (R00517, EC 2.7.1.48). Catalysed by uridine kinase: UCK1, UCK2.
- dCMP => dUMP. dCMP + H2O <=> dUMP + Ammonia (R01663, EC 3.5.4.12). Catalysed by dCMP deaminase: DCTD (104259928).
- dUMP => dUDP. ATP + dUMP <=> ADP + dUDP (R02098, EC 2.7.4.9). Catalysed by dTMP kinase: DTYMK.
- dUMP => Deoxyuridine. dUMP + H2O <=> Deoxyuridine + Orthophosphate (R02102, EC 3.1.3.5, 3.1.3.89). Catalysed by 5'-nucleotidase: NT5C, NT5C1B, NT5C2, 104257504, NT5M, NT5C1A; 5'-deoxynucleotidase: HDDC2; 5'-nucleotidase: NT5E.
- Deoxyuridine => dUMP. ATP + Deoxyuridine <=> ADP + dUMP (R02099, EC 2.7.1.21). Catalysed by thymidine kinase: TK2 (104260178), TK1 (104261507).
- dCMP => Deoxycytidine. dCMP + H2O <=> Deoxycytidine + Orthophosphate (R01664, EC 3.1.3.5, 3.1.3.89). Catalysed by 5'-nucleotidase: NT5C, NT5C1B, NT5C2, 104257504, NT5M, NT5C1A; 5'-deoxynucleotidase: HDDC2; 5'-nucleotidase: NT5E.
- Deoxycytidine => dCMP. ATP + Deoxycytidine <=> ADP + dCMP (R01666, EC 2.7.1.74). Catalysed by deoxycitidine/deoxyadenosine/deoxyguanosine kinase: 104251366, DCK.
- dCMP <=> dCDP. ATP + dCMP <=> ADP + dCDP (R01665, EC 2.7.4.14). Catalysed by UMP-CMP kinase: CMPK1.
- dTMP => Thymidine. dTMP + H2O <=> Thymidine + Orthophosphate (R01569, EC 3.1.3.5, 3.1.3.89). Catalysed by 5'-nucleotidase: NT5C, NT5C1B, NT5C2, 104257504, NT5M, NT5C1A; 5'-deoxynucleotidase: HDDC2; 5'-nucleotidase: NT5E.
- Thymidine => dTMP. ATP + Thymidine <=> ADP + dTMP (R01567, EC 2.7.1.21). Catalysed by thymidine kinase: TK2, TK1.
- dTDP => dTMP. dTDP + H2O <=> dTMP + Orthophosphate (R02092, EC 3.6.1.5). Catalysed by apyrase: ENTPD1, 104258117, 104258118, ENTPD3.
- dTTP => dTDP. dTTP + H2O <=> dTDP + Orthophosphate (R02095, EC 3.6.1.5). Catalysed by apyrase: ENTPD1, 104258117, 104258118, ENTPD3.
- dTTP => dTMP. dTTP + H2O <=> dTMP + Diphosphate (R11323, EC 3.6.1.9, 3.6.1.-). Catalysed by ectonucleotide pyrophosphatase/phosphodiesterase family member 1/3: ENPP3 (104251711), ENPP1 (104263941); putative bifunctional nucleoside triphosphate pyrophosphatase / methyltransferase: ASMTL (104261261).
- Adenosine <=> Adenine. Adenosine + Orthophosphate <=> Adenine + alpha-D-Ribose 1-phosphate (R01561, EC 2.4.2.1). Catalysed by purine-nucleoside phosphorylase: PNP; purine-nucleoside/S-methyl-5'-thioadenosine phosphorylase / adenosine deaminase: LACC1.
- Xanthine => Xanthosine 5'-phosphate. Xanthosine 5'-phosphate + Diphosphate <=> Xanthine + 5-Phospho-alpha-D-ribose 1-diphosphate (R02142, EC 2.4.2.8). Catalysed by hypoxanthine phosphoribosyltransferase: 104252864, HPRT1.
- Xanthosine 5'-phosphate => Xanthosine. Xanthosine 5'-phosphate + H2O <=> Xanthosine + Orthophosphate (R02719, EC 3.1.3.5). Catalysed by 5'-nucleotidase: NT5C, NT5C1B, NT5C2, 104257504, NT5M, NT5C1A; 5'-nucleotidase: NT5E.
- Xanthosine <=> Xanthine. Xanthosine + Orthophosphate <=> Xanthine + alpha-D-Ribose 1-phosphate (R02297, EC 2.4.2.1). Catalysed by purine-nucleoside phosphorylase: PNP.
- ATP => ADP. ATP + H2O <=> ADP + Orthophosphate (R00086, EC 3.6.1.15, 3.6.1.5, 3.6.1.-). Catalysed by adenosinetriphosphatase: ENTPD2 (104254308); apyrase: ENTPD1, 104258117, 104258118, ENTPD3; nucleoside-triphosphatase: NTPCR (104252584).
- ATP => AMP. ATP + H2O <=> AMP + Diphosphate (R00087, EC 3.6.1.9). Catalysed by ectonucleotide pyrophosphatase/phosphodiesterase family member 1/3: ENPP3, ENPP1.
- GTP => GDP. GTP + H2O <=> GDP + Orthophosphate (R00335, EC 3.6.1.5). Catalysed by apyrase: ENTPD1, 104258117, 104258118, ENTPD3.
- GTP => GMP. GTP + H2O <=> GMP + Diphosphate (R00426, EC 3.6.1.9). Catalysed by ectonucleotide pyrophosphatase/phosphodiesterase family member 1/3: ENPP3, ENPP1.
- UTP => UDP. UTP + H2O <=> UDP + Orthophosphate (R00159, EC 3.6.1.5). Catalysed by apyrase: ENTPD1, 104258117, 104258118, ENTPD3.
- UTP => UMP. UTP + H2O <=> UMP + Diphosphate (R00662, EC 3.6.1.9, 3.6.1.-). Catalysed by ectonucleotide pyrophosphatase/phosphodiesterase family member 1/3: ENPP3, ENPP1; putative bifunctional nucleoside triphosphate pyrophosphatase / methyltransferase: ASMTL.
- CTP => CMP. CTP + H2O <=> CMP + Diphosphate (R00515, EC 3.6.1.9, 3.6.1.-). Catalysed by ectonucleotide pyrophosphatase/phosphodiesterase family member 1/3: ENPP3, ENPP1; putative bifunctional nucleoside triphosphate pyrophosphatase / methyltransferase: ASMTL.
- CTP => CDP. CTP + H2O <=> CDP + Orthophosphate (R00569, EC 3.6.1.5). Catalysed by apyrase: ENTPD1, 104258117, 104258118, ENTPD3.
- XTP => Xanthosine 5'-phosphate. XTP + H2O <=> Xanthosine 5'-phosphate + Diphosphate (R02720, EC 3.6.1.66). Catalysed by XTP/dITP diphosphohydrolase: ITPA (104250337).
- dIDP <=> dITP. ATP + dIDP <=> ADP + dITP (R03530, EC 2.7.4.6). Catalysed by nucleoside-diphosphate kinase: 104250687, 104252220, 104252473, NME7; adenylate/nucleoside-diphosphate kinase: AK9.
- dITP => 2'-Deoxyinosine 5'-phosphate. dITP + H2O <=> 2'-Deoxyinosine 5'-phosphate + Diphosphate (R03531, EC 3.6.1.66). Catalysed by XTP/dITP diphosphohydrolase: ITPA.
- 2'-Deoxyinosine 5'-phosphate => Deoxyinosine. 2'-Deoxyinosine 5'-phosphate + H2O <=> Deoxyinosine + Orthophosphate (R12958, EC 3.1.3.5, 3.1.3.89). Catalysed by 5'-nucleotidase: NT5C, NT5C1B, NT5C2, 104257504, NT5M, NT5C1A; 5'-deoxynucleotidase: HDDC2; 5'-nucleotidase: NT5E.
- Deoxyinosine <=> Hypoxanthine. Deoxyinosine + Orthophosphate <=> Hypoxanthine + 2-Deoxy-D-ribose 1-phosphate (R02748, EC 2.4.2.1). Catalysed by purine-nucleoside phosphorylase: PNP.
- ITP => IDP. ITP + H2O <=> IDP + Orthophosphate (R00719, EC 3.6.1.5). Catalysed by apyrase: ENTPD1, 104258117, 104258118, ENTPD3.
- IDP <=> ITP. ATP + IDP <=> ADP + ITP (R00722, EC 2.7.4.6). Catalysed by nucleoside-diphosphate kinase: 104250687, 104252220, 104252473, NME7; adenylate/nucleoside-diphosphate kinase: AK9.
- IDP => IMP. IDP + H2O <=> IMP + Orthophosphate (R00961, EC 3.6.1.5, 3.6.1.6). Catalysed by apyrase: ENTPD1, 104258117, 104258118, ENTPD3; ectonucleoside triphosphate diphosphohydrolase 5/6: ENTPD6, ENTPD5; soluble calcium-activated nucleotidase 1: CANT1; ectonucleoside triphosphate diphosphohydrolase 4: ENTPD4.
- dAMP <=> dADP. ATP + dAMP <=> ADP + dADP (R01547, EC 2.7.4.3). Catalysed by adenylate kinase: AK7, AK8, AK1, AK5, AK4, AK2; adenylate kinase: AK6; adenylate/nucleoside-diphosphate kinase: AK9.
- dAMP => Deoxyadenosine. dAMP + H2O <=> Deoxyadenosine + Orthophosphate (R02088, EC 3.1.3.5, 3.1.3.89). Catalysed by 5'-nucleotidase: NT5C, NT5C1B, NT5C2, 104257504, NT5M, NT5C1A; 5'-deoxynucleotidase: HDDC2; 5'-nucleotidase: NT5E.
- Deoxyadenosine => dAMP. ATP + Deoxyadenosine <=> ADP + dAMP (R02089, EC 2.7.1.76). Catalysed by deoxycitidine/deoxyadenosine/deoxyguanosine kinase: 104251366, DCK.
- Deoxyadenosine => Deoxyinosine. Deoxyadenosine + H2O <=> Deoxyinosine + Ammonia (R02556, EC 3.5.4.4). Catalysed by adenosine deaminase: ADA; adenosine deaminase CECR1: ADA2.
- Deoxyadenosine <=> Adenine. Deoxyadenosine + Orthophosphate <=> Adenine + 2-Deoxy-D-ribose 1-phosphate (R02557, EC 2.4.2.1). Catalysed by purine-nucleoside phosphorylase: PNP.

The pathway described above: Nucleotide metabolism - Gavia stellata (red-throated loon)
KEGG pathway gste01232
Class: Pathway map

Modules complete in this genome:
- Adenine ribonucleotide biosynthesis, IMP => ADP,ATP (M00049)
- Guanine ribonucleotide biosynthesis, IMP => GDP,GTP (M00050)
- Pyrimidine ribonucleotide biosynthesis, UMP => UDP/UTP,CDP/CTP (M00052)
- Deoxyribonucleotide biosynthesis, ADP/GDP/CDP/UDP => dATP/dGTP/dCTP/dUTP (M00053)
- Pyrimidine deoxyribonucleotide biosynthesis, UDP => dTTP (M00938)
- Adenine ribonucleotide degradation, AMP => Urate (M00958)
